One subsystem of C_beijerinckii_791 (DriesClose/Validation-PaRMMoSaHN), a genome-scale metabolic model of an organism or community that the file does not name: 11 reactions and 3 genes.

reaction | equation | compartment | EC | gene rule | PMID
Adenosine:phosphate alpha-D-ribosyltransferase | Phosphate + Adenosine ⇌ Adenine + Ribose 1-phosphate | cytosol | 2.4.2.1 | HFBJIN_09265 or HFBJIN_16220 or HFBJIN_21045 | -
Deoxyadenosine:orthophosphate ribosyltransferase | Phosphate + Deoxyadenosine ⇌ Adenine + deoxyribose-1-phosphate | cytosol | 2.4.2.1 | HFBJIN_09265 or HFBJIN_16220 or HFBJIN_21045 | -
Deoxyguanosine:orthophosphate ribosyltransferase | Phosphate + Deoxyguanosine ⇌ Guanine + deoxyribose-1-phosphate | cytosol | 2.4.2.1 | HFBJIN_09265 or HFBJIN_16220 or HFBJIN_21045 | -
guanosine:phosphate alpha-D-ribosyltransferase | Phosphate + Guanosine ⇌ Ribose 1-phosphate + Guanine | cytosol | 2.4.2.1 | HFBJIN_09265 or HFBJIN_16220 or HFBJIN_21045 | -
inosine:phosphate alpha-D-ribosyltransferase | Phosphate + Inosine ⇌ Ribose 1-phosphate + HYXN | cytosol | 2.4.2.1 | HFBJIN_09265 or HFBJIN_16220 or HFBJIN_21045 | -
Deoxyinosine:orthophosphate ribosyltransferase | Phosphate + Deoxyinosine ⇌ HYXN + deoxyribose-1-phosphate | cytosol | 2.4.2.1 | HFBJIN_09265 or HFBJIN_16220 or HFBJIN_21045 | -
deoxyuridine:orthophosphate 2-deoxy-D-ribosyltransferase | Phosphate + Deoxyuridine ⇌ Uracil + deoxyribose-1-phosphate | cytosol | 2.4.2.1 | HFBJIN_09265 or HFBJIN_16220 or HFBJIN_21045 | -
purine-nucleoside:phosphate ribosyltransferase | Phosphate + Nebularine ⇌ Ribose 1-phosphate + Purine | cytosol | 2.4.2.1 | HFBJIN_09265 or HFBJIN_16220 or HFBJIN_21045 | -
N-Ribosylnicotinamide:orthophosphate ribosyltransferase | Phosphate + N-Ribosylnicotinamide → H+ + Ribose 1-phosphate + Nicotinamide | cytosol | 2.4.2.1 | HFBJIN_09265 or HFBJIN_16220 or HFBJIN_21045 | -
Nicotinate D-ribonucleoside:orthophosphate ribosyltransferase | Phosphate + Nicotinate D-ribonucleoside → H+ + Ribose 1-phosphate + Niacin | cytosol | 2.4.2.1 | HFBJIN_09265 or HFBJIN_16220 or HFBJIN_21045 | -
Xanthosine:orthophosphate ribosyltransferase | Phosphate + Xanthosine → Ribose 1-phosphate + XAN | cytosol | 2.4.2.1 | HFBJIN_09265 or HFBJIN_16220 or HFBJIN_21045 | -

Subsystem: arsenic detoxification (mammals)